Metabolite Repair in Achromobacter xylosoxidans
Subsystem of Achromobacter xylosoxidans GCA_036527295.1 (cristalzucsd/Achromobacter_xylosoxidans), a genome-scale metabolic model of Achromobacter xylosoxidans. It holds 8 reactions and 2 genes.
The model file names no subsystems; reactions are grouped by the subsystem or pathway that their identifiers have in BiGG, VMH, KEGG or MetaCyc, so a group may be only a fragment of its pathway.

1. NADH hydratase
   H2O + NADH => (R)-NADHX  (cytoplasm)
   Genes: G_MEE9941636__46__1

2. NADHX epimerase
   Adenosine 5'-(3-{5-[(2S)-5-carbamoyl-2-hydroxy-3,4-dihydropyridin-1-yl]-5-deoxy-?-D-ribofuranosyl} dihydrogen diphosphate) <=> (R)-NADHX  (cytoplasm)
   Genes: G_MEE9937466__46__1

3. NADPH hydratase
   H2O + NADPH => (R)-NADPHX  (cytoplasm)
   Genes: G_MEE9941636__46__1

4. NADPHX epimerase
   (R)-NADPHX <=> (S)-NADPHX  (cytoplasm)
   Genes: G_MEE9937466__46__1

5. NADPHX dehydratase
   ADP + (S)-NADPHX => H+ + Phosphate + NADPH + AMP  (cytoplasm)
   Genes: G_MEE9937466__46__1

6. NADPH hydratase
   H2O + NADPH => (S)-NADPHX  (cytoplasm)
   Genes: G_MEE9941636__46__1

7. NADH hydratase
   H2O + NADH => Adenosine 5'-(3-{5-[(2S)-5-carbamoyl-2-hydroxy-3,4-dihydropyridin-1-yl]-5-deoxy-?-D-ribofuranosyl} dihydrogen diphosphate)  (cytoplasm)
   Genes: G_MEE9941636__46__1

8. NADHX dehydratase
   ADP + Adenosine 5'-(3-{5-[(2S)-5-carbamoyl-2-hydroxy-3,4-dihydropyridin-1-yl]-5-deoxy-?-D-ribofuranosyl} dihydrogen diphosphate) => H+ + Phosphate + NADH + AMP  (cytoplasm)
   Genes: G_MEE9937466__46__1

Genes: G_MEE9941636__46__1, G_MEE9937466__46__1